One subsystem of Gut microbiome atlas model msp_0280, a genome-scale metabolic model of Sutterella wadsworthensis 2 (metagenomic species pangenome msp_0280): 10 reactions.
The model file names no subsystems; reactions are grouped by the subsystem or pathway that their identifiers have in BiGG, VMH, KEGG or MetaCyc, so a group may be only a fragment of its pathway.

1. Glycerol:NAD+ oxidoreductase, EC 1.1.1.6
   NADH + H+ + Glycerone => NAD + Glycerol  (cytosol)

2. ATP:glycerol 3-phosphotransferase, EC 2.7.1.30
   ATP + Glycerol => ADP + Glycerol-3-phosphate  (cytosol)

3. acyl-CoA:sn-glycerol-3-phosphate 1-O-acyltransferase, EC 2.3.1.15
   Glycerol-3-phosphate + Acyl-CoA => CoA + 1-Acyl-sn-glycerol 3-phosphate  (cytosol)

4. 1-acylglycerol-3-phosphate O-acyltransferase, EC 2.3.1.51
   1-Acyl-sn-glycerol 3-phosphate + Acyl-CoA => CoA + 1,2-diacyl-sn-glycerol 3-phosphate  (cytosol)

5. Glycerol:NAD+ oxidoreductase, EC 1.1.1.1, 1.1.1.2, 1.1.1.21, 1.1.1.72
   NADH + H+ + D-Glyceraldehyde => NAD + Glycerol  (cytosol)

6. Glycerol:NADP+ oxidoreductase, EC 1.1.1.1, 1.1.1.2, 1.1.1.21, 1.1.1.72
   NADPH + H+ + D-Glyceraldehyde => NADP + Glycerol  (cytosol)

7. D-Glyceraldehyde:NAD+ oxidoreductase, EC 1.2.1.3
   H2O + NAD + D-Glyceraldehyde => NADH + 2 H+ + Glycerate  (cytosol)

8. Phosphatidylglycerol:membrane-derived-oligosaccharide-D-glucose, EC 2.7.8.20
   Phosphatidylglycerol + Diglucosyl-diacylglycerol <=> 1,2-Diacyl-sn-glycerol + Glycerophosphoglycoglycerolipid  (cytosol)

9. ATP:1,2-diacylglycerol 3-phosphotransferase, EC 2.7.1.107
   ATP + 1,2-Diacyl-sn-glycerol => ADP + 1,2-diacyl-sn-glycerol 3-phosphate  (cytosol)

10. 1,2-Diacyl-sn-glycerol acylhydrolase, EC 3.1.1.3, 3.1.1.79
   H2O + 1,2-Diacyl-sn-glycerol => Carboxylic acid + H+ + Glyceride  (cytosol)

Subsystem: Glycerolipid metabolism